# Cardiolipin Biosynthesis CL(i-15:0/17:0/22:0/23:0) (SMP0237680, PW239426)

Organism: Homo sapiens
Category: Metabolite Pathway / Metabolic

## Description
Cardiolipin (CL) is an important component of the inner mitochondrial membrane where it constitutes about 20% of the total lipid composition. It is essential for the optimal function of numerous enzymes that are involved in mitochondrial energy metabolism (Wikipedia). Cardiolipin biosynthesis occurs mainly in the mitochondria, but there also exists an alternative synthesis route for CDP-diacylglycerol that takes place in the endoplasmic reticulum. This second route may supplement this pathway. All membrane-localized enzymes are coloured dark green in the image. First, dihydroxyacetone phosphate (or glycerone phosphate) from glycolysis is used by the cytosolic enzyme glycerol-3-phosphate dehydrogenase [NAD(+)] to synthesize sn-glycerol 3-phosphate. Second, the mitochondrial outer membrane enzyme glycerol-3-phosphate acyltransferase esterifies an acyl-group to the sn-1 position of sn-glycerol 3-phosphate to form 1-acyl-sn-glycerol 3-phosphate (lysophosphatidic acid or LPA). Third, the enzyme 1-acyl-sn-glycerol-3-phosphate acyltransferase converts LPA into phosphatidic acid (PA or 1,2-diacyl-sn-glycerol 3-phosphate) by esterifying an acyl-group to the sn-2 position of the glycerol backbone. PA is then transferred to the inner mitochondrial membrane to continue cardiolipin synthesis. Fourth, magnesium-dependent phosphatidate cytidylyltransferase catalyzes the conversion of PA into CDP-diacylglycerol. Fifth, CDP-diacylglycerol--glycerol-3-phosphate 3-phosphatidyltransferase synthesizes phosphatidylglycerophosphate (PGP). Sixth, phosphatidylglycerophosphatase and protein-tyrosine phosphatase dephosphorylates PGP to form phosphatidylglycerol (PG). Last, cardiolipin synthase catalyzes the synthesis of cardiolipin by transferring a phosphatidyl group from a second CDP-diacylglycerol to PG. It requires a divalent metal cation cofactor.

## Reactions among these elements
1. Dihydroxyacetone phosphate + NADH => Glycerol 3-phosphate + NAD; enzyme: Glycerol-3-phosphate dehydrogenase [NAD(+)], cytoplasmic (GPD1)
2. Isopentadecanoyl-CoA + Glycerol 3-phosphate => Coenzyme A + LysoPA(i-15:0/0:0); enzyme: Glycerol-3-phosphate acyltransferase

## Proteins
Glycerol-3-phosphate dehydrogenase [NAD(+)], cytoplasmic (GPD1, P21695); 1-Acyl-sn-glycerol-3-phosphate acyltransferase epsilon (AGPAT5, Q9NUQ2); Phosphatidate cytidylyltransferase 2 (CDS2, O95674); CDP-diacylglycerol--glycerol-3-phosphate 3-phosphatidyltransferase, mitochondrial (PGS1, Q32NB8); Phosphatidylglycerophosphatase and protein-tyrosine phosphatase 1 (PTPMT1, Q8WUK0); Cardiolipin synthase (CRLS1, Q9UJA2); Glycerol-3-phosphate acyltransferase

## Genes in the diagram
GPAM

## Metabolites
Coenzyme A; Cytidine monophosphate; Cytidine triphosphate; Dihydroxyacetone phosphate; Glycerol 3-phosphate; Heptadecanoyl-CoA; Hydrogen Ion; Isopentadecanoyl-CoA; LysoPA(i-15:0/0:0); NAD; NADH; PG(16:0/16:0); Phosphate; Pyrophosphate; Water

## References
PMID 16678169, PMID 21173190, PMID 22409430, PMID 16460752, PMID 24549054, PMID 7772607, PMID 14702039, PMID 17974005